CP012830 (sDiegoMart/coralme): Aromatic Compounds Degradation, B Ketoadipate pathway
Organism: an organism or community that the file does not name
11 reactions and 15 genes.
The model file names no subsystems; reactions are grouped by the subsystem or pathway that their identifiers have in BiGG, VMH, KEGG or MetaCyc, so a group may be only a fragment of its pathway.

reaction | equation | compartment | EC | gene rule | PMID
4HBHYOX: 4 hydroxybenzoate NADPHoxygen oxidoreductase  3 hydroxylating | O2 + H+ + Nicotinamide adenine dinucleotide phosphate - reduced + 4-Hydroxybenzoate -> H2O + Nicotinamide adenine dinucleotide phosphate + 3,4-Dihydroxybenzoate | cytosol | 1.14.13.2, 1.14.13.33 | G_PA14_03050 | -
BZ12DOX: Benzoate 1,2-dioxygenase | O2 + H+ + Nicotinamide adenine dinucleotide - reduced + Benzoate -> Nicotinamide adenine dinucleotide + Cis-1,2-Dihydroxycyclohexa-3,5-diene-1-carboxylate | cytosol | 1.14.12.10, 1.14.12.-, 1.18.1.- | G_PA14_32080 and G_PA14_32100 and G_PA14_32110 | -
BZDIOLDH: 1,2-dihydrodihydroxybenzoate dehydrogenase | Nicotinamide adenine dinucleotide + Cis-1,2-Dihydroxycyclohexa-3,5-diene-1-carboxylate -> Nicotinamide adenine dinucleotide - reduced + CO2 + Catechol | cytosol | 1.3.1.25, 1.3.1.- | G_PA14_32130 | -
CATDOX: Catechol 1,2-dioxygenase; | O2 + Catechol -> 2 H+ + Cis,cis-Muconate | cytosol | 1.13.11.1 | G_PA14_32240 | -
MUCCYCI: Muconate cycloisomerase | H+ + Cis,cis-Muconate <-> Mucolactone | cytosol | 5.5.1.1 | G_PA14_32220 | -
MUCLI: Mucolactone isomerase | Mucolactone <-> 5-Oxo-4,5-dihydrofuran-2-acetate | cytosol | 5.3.3.4 | G_PA14_32230 | -
OXOAEL: 3-oxoadipate enol-lactone hydrolase | H2O + 5-Oxo-4,5-dihydrofuran-2-acetate -> H+ + 3-Oxoadipate | cytosol | 3.1.1.24 | G_PA14_02840 | -
3OADPCOAT: 3-oxoadipate CoA-transferase | Succinyl-CoA + 3-Oxoadipate -> 3-Oxoadipyl-CoA + Succinate | cytosol | 2.8.3.6, 2.8.3.5 | G_PA14_38660 and G_PA14_38640 | -
DHSKDH: Dehydroshikimate dehydratase | 3-Dehydroshikimate -> H2O + 3,4-Dihydroxybenzoate | cytosol | 4.2.1.118, 1.13.11.27 | G_PA14_03000 | -
MUCCY_kt: 3 carboxy cis cis muconate cycloisomerase | H+ + Cis,cis-Butadiene-1,2,4-tricarboxylate -> 4-Carboxymuconolactone | cytosol | 5.5.1.2 | G_PA14_02830 | -
4CMLCL_kt: 4-CARBOXYMUCONOLACTONE-DECARBOXYLASE-RXN | H+ + 4-Carboxymuconolactone -> CO2 + 5-Oxo-4,5-dihydrofuran-2-acetate | cytosol | 4.1.1.44 | G_PA14_02850 or G_PA14_58220 | -

Genes: G_PA14_02850, G_PA14_58220, G_PA14_03050, G_PA14_32080, G_PA14_32100, G_PA14_32110, G_PA14_32130, G_PA14_32240, G_PA14_03000, G_PA14_32220, G_PA14_02830, G_PA14_32230, G_PA14_02840, G_PA14_38660, G_PA14_38640